Purine and Pyrimidine Biosynthesis in Escherichia coli str. K-12 substr. MG1655
Subsystem of ReBMSucc (HelgeMonsson/MasterThesis), a genome-scale metabolic model of Escherichia coli str. K-12 substr. MG1655. It holds 29 reactions and 25 genes.
The model file names no subsystems; reactions are grouped by the subsystem or pathway that their identifiers have in BiGG, VMH, KEGG or MetaCyc, so a group may be only a fragment of its pathway.

1. Phosphoribosylaminoimidazole carboxylase (mutase rxn) (AIRC3), EC 5.4.99.18
   5-amino-1-(5-phospho-D-ribosyl)imidazole-4-carboxylate <=> 5-phosphoribosyl-5-carboxyaminoimidazole  (cytosol)
   Genes: purE [b0523]

2. Aspartate carbamoyltransferase (ASPCT), EC 2.1.3.2
   L-Aspartate + Carbamoyl phosphate => N-Carbamoyl-L-aspartate + H+ + Phosphate  (cytosol)
   Genes: (pyrI [b4244] and pyrB [b4245]) or pyrB [b4245]

3. Dihydroorotase (DHORTS), EC 3.5.2.3
   (S)-Dihydroorotate + H2O <=> N-Carbamoyl-L-aspartate + H+  (cytosol)
   Genes: pyrC [b1062]

4. CTP synthase (glutamine) (CTPS2), EC 6.3.4.2
   ATP + L-Glutamine + H2O + UTP => ADP + CTP + L-Glutamate + 2 H+ + Phosphate  (cytosol)
   Genes: pyrG [b2780]

5. Dihydoorotic acid dehydrogenase (quinone8) (DHORD2)
   (S)-Dihydroorotate + Ubiquinone-8 => Orotate + Ubiquinol-8  (cytosol)
   Genes: pyrD [b0945]

6. Orotate phosphoribosyltransferase (ORPT), EC 2.4.2.10
   Orotidine 5'-phosphate + Diphosphate <=> Orotate + 5-Phospho-alpha-D-ribose 1-diphosphate  (cytosol)
   Genes: pyrE [b3642]

7. Glutamine phosphoribosyldiphosphate amidotransferase (GLUPRT), EC 2.4.2.14
   L-Glutamine + H2O + 5-Phospho-alpha-D-ribose 1-diphosphate => L-Glutamate + Diphosphate + 5-Phospho-beta-D-ribosylamine  (cytosol)
   Genes: purF [b2312]

8. Phosphoribosylglycinamide synthase (PRAGSr), EC 6.3.4.13
   ATP + Glycine + 5-Phospho-beta-D-ribosylamine <=> ADP + N1-(5-Phospho-D-ribosyl)glycinamide + H+ + Phosphate  (cytosol)
   Genes: purD [b4005]

9. Phosphoribosylglycinamide formyltransferase (GARFT), EC 2.1.2.2
   10-Formyltetrahydrofolate + N1-(5-Phospho-D-ribosyl)glycinamide <=> N2-Formyl-N1-(5-phospho-D-ribosyl)glycinamide + H+ + 5,6,7,8-Tetrahydrofolate  (cytosol)
   Genes: purN [b2500]

10. Phosphoribosylformylglycinamidine synthase (PRFGS), EC 6.3.5.3
   ATP + N2-Formyl-N1-(5-phospho-D-ribosyl)glycinamide + L-Glutamine + H2O => ADP + 2-(Formamido)-N1-(5-phospho-D-ribosyl)acetamidine + L-Glutamate + H+ + Phosphate  (cytosol)
   Genes: purL [b2557]

11. Phosphoribosylaminoimidazole synthase (PRAIS), EC 6.3.3.1
   ATP + 2-(Formamido)-N1-(5-phospho-D-ribosyl)acetamidine => ADP + 5-amino-1-(5-phospho-D-ribosyl)imidazole + 2 H+ + Phosphate  (cytosol)
   Genes: purM [b2499]

12. Phosphoribosylaminoimidazole carboxylase (AIRC2), EC 6.3.4.18
   5-amino-1-(5-phospho-D-ribosyl)imidazole + ATP + Bicarbonate => 5-phosphoribosyl-5-carboxyaminoimidazole + ADP + H+ + Phosphate  (cytosol)
   Genes: purK [b0522]

13. Phosphoribosylaminoimidazolecarboxamide formyltransferase (AICART), EC 2.1.2.3
   10-Formyltetrahydrofolate + 5-Amino-1-(5-Phospho-D-ribosyl)imidazole-4-carboxamide <=> 5-Formamido-1-(5-phospho-D-ribosyl)imidazole-4-carboxamide + 5,6,7,8-Tetrahydrofolate  (cytosol)
   Genes: purH [b4006]

14. IMP cyclohydrolase (IMPC), EC 2.1.2.3, 3.5.4.10
   H2O + IMP <=> 5-Formamido-1-(5-phospho-D-ribosyl)imidazole-4-carboxamide  (cytosol)
   Genes: purH [b4006]

15. GAR transformylase-T (GART), EC 2.1.2, 2.1.2.-
   ATP + Formate + N1-(5-Phospho-D-ribosyl)glycinamide => ADP + N2-Formyl-N1-(5-phospho-D-ribosyl)glycinamide + H+ + Phosphate  (cytosol)
   Genes: purT [b1849]

16. Dihydroorotic acid (menaquinone-8) (DHORD5)
   (S)-Dihydroorotate + Menaquinone 8 => Menaquinol 8 + Orotate  (cytosol)
   Genes: pyrD [b0945]

17. Orotidine-5'-phosphate decarboxylase (OMPDC), EC 4.1.1.23
   H+ + Orotidine 5'-phosphate => CO2 + UMP  (cytosol)
   Genes: pyrF [b1281]

18. Purine Nucleoside Phorphoramidase (PNSPA)
   GMP-N-?-(N-?-acetyl lysine methyl ester) 5'-phosphoramidate + H2O => GMP + N-?-acetyl lysine methyl ester  (cytosol)
   Genes: hinT [b1103]

19. GMP reductase (GMPR), EC 1.7.1.7
   GMP + 2 H+ + Nicotinamide adenine dinucleotide phosphate - reduced => IMP + Nicotinamide adenine dinucleotide phosphate + Ammonium  (cytosol)
   Genes: guaC [b0104]

20. Adenylosuccinate synthase (ADSS), EC 6.3.4.4
   L-Aspartate + GTP + IMP => N6-(1,2-Dicarboxyethyl)-AMP + GDP + 2 H+ + Phosphate  (cytosol)
   Genes: purA [b4177]

21. Adenylsuccinate lyase (ADSL1r), EC 4.3.2.2
   N6-(1,2-Dicarboxyethyl)-AMP <=> AMP + Fumarate  (cytosol)
   Genes: purB [b1131]

22. Adenylosuccinate lyase (ADSL2r), EC 4.3.2.2
   (S)-2-[5-Amino-1-(5-phospho-D-ribosyl)imidazole-4-carboxamido]succinate <=> 5-Amino-1-(5-Phospho-D-ribosyl)imidazole-4-carboxamide + Fumarate  (cytosol)
   Genes: purB [b1131]

23. Fumarate dependent DHORD (DHORDfum), EC 1.3.98.1
   (S)-Dihydroorotate + Fumarate => Orotate + Succinate  (cytosol)

24. IMP dehydrogenase (IMPD), EC 1.1.1.205
   H2O + IMP + Nicotinamide adenine dinucleotide => H+ + Nicotinamide adenine dinucleotide - reduced + Xanthosine 5'-phosphate  (cytosol)
   Genes: guaB [b2508]

25. GMP synthase (GMPS), EC 6.3.5.2
   ATP + Ammonium + Xanthosine 5'-phosphate => AMP + GMP + 2 H+ + Diphosphate  (cytosol)
   Genes: guaA [b2507]

26. GMP synthase (GMPS2), EC 6.3.5.2
   ATP + L-Glutamine + H2O + Xanthosine 5'-phosphate => AMP + L-Glutamate + GMP + 2 H+ + Diphosphate  (cytosol)
   Genes: guaA [b2507]

27. Phosphoribosylaminoimidazolesuccinocarboxamide synthase (PRASCSi), EC 6.3.2.6
   5-amino-1-(5-phospho-D-ribosyl)imidazole-4-carboxylate + L-Aspartate + ATP => (S)-2-[5-Amino-1-(5-phospho-D-ribosyl)imidazole-4-carboxamido]succinate + ADP + H+ + Phosphate  (cytosol)
   Genes: purC [b2476]

28. Pseudouridine kinase (PSURIK)
   ATP + Pseudouridine => ADP + H+ + Pseudouridine 5 phosphate  (cytosol)
   Genes: psuK [b2166]

29. YUMP synthetase (YUMPS)
   Alpha-D-Ribose 5-phosphate + Uracil <=> H2O + Pseudouridine 5 phosphate  (cytosol)
   Genes: psuG [b2165]